Nucleotide interconversion in Escherichia coli 97 0010
Subsystem of AGORA2 Escherichia coli 97 0010, a genome-scale metabolic model of Escherichia coli 97 0010, version 2.01. It holds 86 reactions and 72 genes.

- 2,3-cyclic UMP(1-) + H2O -> 3-UMP(2-) + H+ in the cytosol. 2,3-Cyclic UMP 3-nucleotidohydrolase (EC 3.1.4.16), encoded by EC970010_RS27550. MetaNetX MNXR34.
- 2,3-Cyclic CMP + H2O -> 3-cmp + H+ in the cytosol. 2,3-Cyclic CMP 3-nucleotidohydrolase (EC 3.1.4.16), encoded by EC970010_RS27550. MetaNetX MNXR35.
- 2,3-Cyclic AMP + H2O -> 3-AMP(2-) + H+ in the cytosol. 2,3-Cyclic AMP 3-nucleotidohydrolase (EC 3.1.4.16), encoded by EC970010_RS27550. MetaNetX MNXR36.
- 2,3-Cyclic GMP + H2O -> 3-GMP + H+ in the cytosol. 2,3-Cyclic GMP 3-nucleotidohydrolase (EC 3.1.4.16), encoded by EC970010_RS27550. MetaNetX MNXR37.
- AMP + ATP <-> 2 ADP in the cytosol. Adenylate Kinase (EC 2.7.4.3), encoded by 1005419.3.581_17.peg. Rhea 12976; KEGG R00127; MetaNetX MNXR95450.
- AMP + GTP <-> ADP + GDP in the cytosol. Adentylate Kinase (GTP) (EC 2.7.4.10, 2.7.4.4), encoded by 1005419.3.581_17.peg. MetaNetX MNXR95452.
- ATP -> 3,5-cyclic AMP(1-) + Diphosphate in the cytosol. Adenylate Cyclase (EC 4.6.1.1), encoded by (EC970010_RS25340 or WP_000281680.1 or EC970010_RS20765) or (WP_000281680.1 or EC970010_RS20765 or EC970010_RS25340). Rhea 15392; KEGG R00089; MetaNetX MNXR95444.
- 3,5-cyclic AMP(1-) + H2O -> AMP + H+ in the cytosol. 3, 5-Cyclic-Nucleotide Phosphodiesterase (EC 3.1.4.17, 3.1.4.53), encoded by EC970010_RS20670. Rhea 25280; KEGG R00191; MetaNetX MNXR95886.
- ADPribose + H2O -> AMP + 2 H+ + alpha-D-Ribose 5-phosphate in the cytosol. ADPribose Diphosphatase (EC 3.6.1.13), encoded by EC970010_RS20680 or WP_000917117.1. MetaNetX MNXR95480.
- AMP + H2O -> Adenine + alpha-D-Ribose 5-phosphate in the cytosol. AMP nucleosidase (EC 3.2.2.4), encoded by WP_001060244.1 or EC970010_RS14390. MetaNetX MNXR68363.
- Adenine + H2O + H+ -> Hypoxanthine + Ammonium in the cytosol. adenine deaminase (EC 3.5.4.2), encoded by WP_001065705.1 or EC970010_RS24570. Rhea 23691; KEGG R01244; MetaNetX MNXR95443.
- H2O + Hypoxanthine + NAD+ -> H+ + NADH + Xanthine in the cytosol. hypoxanthine dehydrogenase (EC 1.17.1.4), encoded by EC970010_RS02040 or EC970010_RS19750 or EC970010_RS19755 or EC970010_RS19760. Rhea 24673; KEGG R01768; MetaNetX MNXR100747.
- phosphate + xanthosine <-> alpha-D-Ribose 1-phosphate + Xanthine in the cytosol. Purine-Nucleoside Phosphorylase (Xanthosine) (EC 2.4.2.-, 2.4.2.1), encoded by EC970010_RS28410 or WP_000224877.1. Rhea 27641; KEGG R02297; MetaNetX MNXR103349.
- Adenosine + phosphate <-> Adenine + alpha-D-Ribose 1-phosphate in the cytosol. Purine-Nucleoside Phosphorylase (Adenosine) (EC 2.4.2.1), encoded by EC970010_RS28410 or WP_000224877.1. Rhea 27645; KEGG R01561; MetaNetX MNXR103343.
- P(1),P(4)-bis(5-adenosyl) tetraphosphate(4-) + H2O -> 2 ADP + 2 H+ in the cytosol. Ap4A hydrolase (EC 3.6.1.41), encoded by EC970010_RS00640. MetaNetX MNXR734.
- H2O + adenosine 3,5-bismonophosphate(4-) -> AMP + phosphate in the cytosol. 3, 5-Bisphosphate Nucleotidase (EC 3.1.3.7, 3.1.3.97), encoded by EC970010_RS27555. Rhea 10043; KEGG R00188; MetaNetX MNXR96321.
- 3,5-Cyclic nucleotide + H2O <-> Nucleoside 5-phosphate in the cytosol. 3,5-Cyclic-nucleotide 5-nucleotidohydrolase, encoded by EC970010_RS20670.
- ATP + Cytidine -> ADP + CMP + H+ in the cytosol. ATPcytidine 5-Phosphotransferase (EC 2.7.1.213, 2.7.1.48), encoded by EC970010_RS15050 or WP_001295424.1 or (WP_000808389.1 or EC970010_RS19310). Rhea 24677; KEGG R00513; MetaNetX MNXR97041.
- Cytidine + GTP -> CMP + GDP + H+ in the cytosol. cytidine kinase (GTP) (EC 2.7.1.213, 2.7.1.48), encoded by EC970010_RS15050 or WP_001295424.1 or (WP_000808389.1 or EC970010_RS19310). Rhea 28165; KEGG R00517; MetaNetX MNXR97042.
- ATP + CMP <-> ADP + CDP in the cytosol. Cytidylate Kinase (CMP) (EC 2.7.4.14, 2.7.4.25), encoded by EC970010_RS05730 or WP_000125016.1. Rhea 11603; KEGG R00512; MetaNetX MNXR97047.
- AMP + CTP <-> ADP + CDP in the cytosol. adenylate kinase (CTP), encoded by 1005419.3.581_17.peg.
- ATP + CDP <-> ADP + CTP in the cytosol. Nucleoside-Diphosphate Kinase (ATP:CDP) (EC 2.7.4.6), encoded by EC970010_RS17885 or WP_000963837.1. Rhea 25240; KEGG R00570; MetaNetX MNXR101936.
- CTP + H2O + H+ -> Ammonium + UTP in the cytosol. dCTP deaminase (EC 3.5.4.13), encoded by WP_001234777.1 or EC970010_RS15045. MetaNetX MNXR82167.
- ATP + Ammonium + UTP -> ADP + CTP + 2 H+ + phosphate in the cytosol. CTP Synthase (NH3) (EC 6.3.4.2), encoded by EC970010_RS19190 or (EC970010_RS21660 or WP_000207678.1). Rhea 16600; KEGG R00571; MetaNetX MNXR96944.
- CTP + Reduced thioredoxin -> dCTP + H2O + Oxidized thioredoxin in the cytosol. ribonucleoside-triphosphate reductase (CTP) (EC 1.17.4.2), encoded by EC970010_RS27670. KEGG R02022; MetaNetX MNXR104076.
- AMP + dCTP <-> ADP + dCDP in the cytosol. adenylate kinase (dCTP), encoded by 1005419.3.581_17.peg.
- ATP + dCMP <-> ADP + dCDP in the cytosol. Cytidylate Kinase (dCMP) (EC 2.7.4.13, 2.7.4.14, 2.7.4.25), encoded by EC970010_RS05730 or WP_000125016.1. Rhea 25097; KEGG R01665; MetaNetX MNXR97053.
- ATP + dCDP <-> ADP + dCTP in the cytosol. Nucleoside-Diphosphate Kinase (ATP:dCDP) (EC 2.7.4.6), encoded by EC970010_RS17885 or WP_000963837.1. Rhea 27681; KEGG R02326; MetaNetX MNXR101939.
- dCTP + H2O + H+ -> dUTP + Ammonium in the cytosol. dCTP deaminase (EC 3.5.4.13), encoded by WP_001234777.1 or EC970010_RS15045. Rhea 22683; KEGG R02325; MetaNetX MNXR97201.
- AMP + dUTP <-> ADP + dUDP in the cytosol. adenylate kinase (dUTP), encoded by 1005419.3.581_17.peg.
- ATP + dUDP <-> ADP + dUTP in the cytosol. Nucleoside-Diphosphate Kinase (ATP:dUDP) (EC 2.7.4.6), encoded by EC970010_RS17885 or WP_000963837.1. Rhea 28585; KEGG R02331; MetaNetX MNXR101938.
- ATP + dUMP <-> ADP + dUDP in the cytosol. ATP:dUMP Phosphotransferase (EC 3.2.1.18), encoded by WP_001301691.1 or EC970010_RS24180 or EC970010_RS26925. MetaNetX MNXR70065.
- Cytidine + UTP -> CMP + H+ + UDP in the cytosol. UTPcytidine 5-phosphotransferase (EC 2.7.1.48), encoded by EC970010_RS15050 or WP_001295424.1 or (WP_000808389.1 or EC970010_RS19310). MetaNetX MNXR73672.
- ATP + UDP <-> ADP + UTP in the cytosol. Nucleoside-Diphosphate Kinase (ATP:UDP) (EC 2.7.4.6), encoded by 1005419.3.3212_16.peg. Rhea 25101; KEGG R00156; MetaNetX MNXR101935.
- Reduced thioredoxin + UTP -> dUTP + H2O + Oxidized thioredoxin in the cytosol. ribonucleoside-triphosphate reductase (UTP) (EC 1.17.4.2), encoded by EC970010_RS27670. KEGG R02023; MetaNetX MNXR104079.
- AMP + UTP <-> ADP + UDP in the cytosol. Uridine triphosphate:AMP phosphotransferase (EC 2.7.4.10), encoded by 1005419.3.581_17.peg. MetaNetX MNXR73615.
- CDP + Reduced thioredoxin -> dCDP + H2O + Oxidized thioredoxin in the cytosol. Ribonucleoside-Diphosphate Reductase (CDP) (EC 1.17.4.1), encoded by EC970010_RS16125 or (EC970010_RS18650 and EC970010_RS18645 and EC970010_RS18655) or EC970010_RS16120. KEGG R02024; MetaNetX MNXR104064.
- ATP + dGMP <-> ADP + dGDP in the cytosol. Deoxyguanylate Kinase (dGMP:ATP) (EC 2.7.4.12, 2.7.4.13, 2.7.4.8), encoded by (WP_001301691.1 or EC970010_RS26925 or EC970010_RS24180) or (EC970010_RS24180 or EC970010_RS26925 or WP_001301691.1). Rhea 12700; KEGG R02090; MetaNetX MNXR97320.
- AMP + dGTP <-> ADP + dGDP in the cytosol. adenylate kinase (dGTP), encoded by 1005419.3.581_17.peg.
- ATP + dGDP <-> ADP + dGTP in the cytosol. Nucleoside-Diphosphate Kinase (ATP:dGDP) (EC 2.7.4.6), encoded by EC970010_RS17885 or WP_000963837.1. Rhea 27693; KEGG R01857; MetaNetX MNXR96118.
- dGTP + H2O -> Deoxyguanosine + triphosphate(5-) in the cytosol. Nucleoside triphosphate tripolyhydrolase (EC 3.1.5.1), encoded by WP_000057080.1. MetaNetX MNXR69563.
- AMP + triphosphate(5-) <-> ADP + Diphosphate in the cytosol. adenylate kinase (Inorganic triphosphate) (EC 2.7.4.3), encoded by EC970010_RS03155 or WP_001220233.1. MetaNetX MNXR480.
- ATP + Deoxyuridine -> ADP + dUMP + H+ in the cytosol. Deoxyuridine Kinase (ATP:Deoxyuridine) (EC 2.7.1.145, 2.7.1.21), encoded by (WP_000068079.1 or EC970010_RS09325) or WP_001173673.1. Rhea 28209; KEGG R02099; MetaNetX MNXR97817.
- dUMP + 5,10-Methylenetetrahydrofolate -> 7,8-Dihydrofolate + dTMP in the cytosol. Thymidylate Synthase (EC 2.1.1.45), encoded by 1005419.3.3515_20.peg. KEGG R02101; MetaNetX MNXR104889.
- ATP + dTMP -> ADP + dTDP in the cytosol. DTMP Kinase (EC 2.7.4.12, 2.7.4.13, 2.7.4.9), encoded by EC970010_RS07880 or WP_001256997.1. Rhea 13520; KEGG R02094; MetaNetX MNXR97804.
- AMP + dTTP <-> ADP + dTDP in the cytosol. adenylate kinase (dTTP), encoded by 1005419.3.581_17.peg.
- ATP + dTDP <-> ADP + dTTP in the cytosol. Nucleoside-Diphosphate Kinase (ATP:dTDP) (EC 2.7.4.6), encoded by EC970010_RS17885 or WP_000963837.1. Rhea 27685; KEGG R02093; MetaNetX MNXR101937.
- Deoxyuridine + phosphate <-> 2-Deoxy-D-ribose 1-phosphate + uracil in the cytosol. Deoxyuridine Phosphorylase (EC 2.4.2.1, 2.4.2.2, 2.4.2.3, 2.4.2.4), encoded by EC970010_RS28410 or WP_000224877.1. Rhea 22827; KEGG R02484; MetaNetX MNXR97818.
- Guanosine 3-diphosphate 5-triphosphate + H2O -> H+ + phosphate + Guanosine 3,5-bis(diphosphate) in the cytosol. guanosine-5-triphosphate,3-diphosphate diphosphatase (EC 3.6.1.40), encoded by WP_001295254.1 or EC970010_RS25190. MetaNetX MNXR69191.
- H2O + Guanosine 3,5-bis(diphosphate) -> GDP + Diphosphate in the cytosol. guanosine-3,5-bis(diphosphate) 3-diphosphatase (EC 3.1.7.2), encoded by EC970010_RS19210 or EC970010_RS24190. MetaNetX MNXR69771.
- H2O + Inosine -> Hypoxanthine + D-ribose in the cytosol. Inosine hydrolase (EC 3.2.2.8), encoded by EC970010_RS15780 or EC970010_RS00520. MetaNetX MNXR69281.
- ATP + GDP <-> ADP + GTP in the cytosol. Nucleoside-Diphosphate Kinase (ATP:GDP) (EC 2.7.4.6), encoded by EC970010_RS17885 or WP_000963837.1. Rhea 27689; KEGG R00330; MetaNetX MNXR96119.
- ATP + dIDP <-> ADP + dITP(4-) in the cytosol. Nucleoside-Diphosphate Kinase (ATP:DIDP) (EC 2.7.4.6), encoded by WP_000963837.1. Rhea 30942; KEGG R03530; MetaNetX MNXR101934.
- ATP + Nucleoside phosphate <-> ADP + Nucleoside diphosphate in the cytosol. ATP:nucleoside-phosphate phosphotransferase, encoded by EC970010_RS24180 or EC970010_RS26925 or WP_001301691.1.
- dAMP(2-) + H2O -> 2-deoxyadenosine + phosphate in the cytosol. 5-Nucleotidase (dAMP) (EC 3.1.3.5, 3.1.3.89), encoded by EC970010_RS03185. Rhea 29374; KEGG R02088; MetaNetX MNXR102036.
- 2-deoxyadenosine + H2O + H+ -> Deoxyinosine + Ammonium in the cytosol. Deoxyadenosine Deaminase (EC 3.5.4.4), encoded by EC970010_RS12200 or WP_000567512.1. Rhea 28193; KEGG R02556; MetaNetX MNXR97076.
- AMP + H2O -> Adenosine + phosphate in the cytosol. 5-Nucleotidase (AMP) (EC 3.1.3.5), encoded by EC970010_RS03185. Rhea 29378; KEGG R00183; MetaNetX MNXR102037.
- Adenosine + ATP -> ADP + AMP + H+ in the cytosol. Adenosine Kinase (EC 2.7.1.20, 2.7.1.74), encoded by WP_001269520.1 or EC970010_RS00910. Rhea 20827; KEGG R00185; MetaNetX MNXR95456.
- dGMP + H2O -> Deoxyguanosine + phosphate in the cytosol. 5-Nucleotidase (dGMP) (EC 3.1.3.5, 3.1.3.89), encoded by EC970010_RS03185. Rhea 29382; KEGG R01968; MetaNetX MNXR102038.
- 3,5-cyclic GMP(1-) + H2O -> GMP + H+ in the cytosol. 3, 5-Cyclic-Nucleotide Phosphodiesterase (EC 3.1.4.17, 3.1.4.35), encoded by EC970010_RS20670. Rhea 16960; KEGG R01234; MetaNetX MNXR100078.
- ATP + GMP <-> ADP + GDP in the cytosol. Guanylate Kinase (GMP:ATP) (EC 2.7.4.8), encoded by (EC970010_RS24180 or EC970010_RS26925 or WP_001301691.1) or (WP_001301691.1 or EC970010_RS26925 or EC970010_RS24180). Rhea 20783; KEGG R00332; MetaNetX MNXR100144.
- dATP + GMP <-> dADP + GDP in the cytosol. guanylate kinase (GMPdATP) (EC 2.7.4.8), encoded by WP_001301691.1 or EC970010_RS26925 or EC970010_RS24180. MetaNetX MNXR69139.
- AMP + dATP <-> ADP + dADP in the cytosol. adenylate kinase (dATP), encoded by 1005419.3.581_17.peg.
- ATP + dADP <-> ADP + dATP in the cytosol. Nucleoside-Diphosphate Kinase (ATP:dADP) (EC 2.7.4.6), encoded by EC970010_RS17885 or WP_000963837.1. Rhea 27677; KEGG R01137; MetaNetX MNXR101940.
- ATP + dAMP(2-) <-> ADP + dADP in the cytosol. ATP:AMP Phosphotransferase Ec:2.7.4.11, encoded by WP_001220233.1 or EC970010_RS03155. MetaNetX MNXR68634.
- GMP + 2 H+ + NADPH -> IMP + NADP+ + Ammonium in the cytosol. GMP Reductase (EC 1.7.1.7), encoded by 1005419.3.158.peg. Rhea 17188; KEGG R01134; MetaNetX MNXR100382.
- L-aspartate + GTP + IMP -> N6-(1,2-Dicarboxyethyl)-AMP + GDP + 2 H+ + phosphate in the cytosol. Adenylosuccinate Synthase (EC 6.3.4.4), encoded by 1005419.3.5018.peg. Rhea 15756; KEGG R01135; MetaNetX MNXR95495.
- H2O + IMP + NAD+ -> H+ + NADH + Xanthosine 5-phosphate in the cytosol. IMP Dehydrogenase (EC 1.1.1.205), encoded by 1005419.3.3200_19.peg. Rhea 11711; KEGG R01130; MetaNetX MNXR100830.
- ATP + L-glutamine + H2O + Xanthosine 5-phosphate -> AMP + L-glutamate + GMP + 2 H+ + Diphosphate in the cytosol. GMP Synthase (EC 6.3.5.2), encoded by 1005419.3.3201_17.peg. Rhea 11683; KEGG R01231; MetaNetX MNXR100384.
- GMP + H2O -> Guanosine + phosphate in the cytosol. 5-Nucleotidase (GMP) (EC 3.1.3.5), encoded by EC970010_RS03185. Rhea 27717; KEGG R01227; MetaNetX MNXR100381.
- Guanosine + H2O -> Guanine + D-ribose in the cytosol. Guanosine ribohydrolase (EC 3.2.2.1), encoded by EC970010_RS00520 or EC970010_RS15780. MetaNetX MNXR69180.
- ATP + Guanosine -> ADP + GMP + H+ in the cytosol. guanosine kinase (EC 2.7.1.73), encoded by EC970010_RS03170. MetaNetX MNXR2817.
- Guanosine + H2O + H+ <-> Ammonium + xanthosine in the cytosol. Guanosine Aminohydrolase (EC 3.5.4.15), encoded by EC970010_RS14820. KEGG R02145; MetaNetX MNXR105466.
- H2O + xanthosine -> D-ribose + Xanthine in the cytosol. Xanthosine hydrolase (EC 3.2.2.8), encoded by EC970010_RS00520 or EC970010_RS15780. MetaNetX MNXR70077.
- H2O + Xanthosine 5-phosphate -> phosphate + xanthosine in the cytosol. 5-Nucleotidase (XMP) (EC 3.1.3.5), encoded by EC970010_RS03185. Rhea 28533; KEGG R02719; MetaNetX MNXR102029.
- ADP + Reduced thioredoxin -> dADP + H2O + Oxidized thioredoxin in the cytosol. Ribonucleoside-Diphosphate Reductase (ADP) (EC 1.17.4.1), encoded by EC970010_RS16125 or (EC970010_RS18650 and EC970010_RS18645 and EC970010_RS18655) or EC970010_RS16120. KEGG R02017; MetaNetX MNXR104060.
- GDP + Reduced thioredoxin -> dGDP + H2O + Oxidized thioredoxin in the cytosol. Ribonucleoside-Diphosphate Reductase (GDP) (EC 1.17.4.1), encoded by EC970010_RS16125 or (EC970010_RS18650 and EC970010_RS18645 and EC970010_RS18655) or EC970010_RS16120. KEGG R02019; MetaNetX MNXR104062.
- Reduced thioredoxin + UDP -> dUDP + H2O + Oxidized thioredoxin in the cytosol. Ribonucleoside-Diphosphate Reductase (UDP) (EC 1.17.4.1), encoded by EC970010_RS16125 or (EC970010_RS18650 and EC970010_RS18655 and EC970010_RS18645) or EC970010_RS16120. KEGG R02018; MetaNetX MNXR104066.
- ATP + Reduced thioredoxin -> dATP + H2O + Oxidized thioredoxin in the cytosol. ribonucleoside-triphosphate reductase (ATP) (EC 1.17.4.2), encoded by EC970010_RS27670. KEGG R02014; MetaNetX MNXR104070.
- GTP + Reduced thioredoxin -> dGTP + H2O + Oxidized thioredoxin in the cytosol. ribonucleoside-triphosphate reductase (GTP) (EC 1.17.4.2), encoded by EC970010_RS27670. KEGG R02020; MetaNetX MNXR104073.
- ATP + H+ + sulfate -> 5-adenylyl sulfate(2-) + Diphosphate in the cytosol. Sulfate Adenylyltransferase (EC 2.7.7.4), encoded by 1005419.3.3432_9.peg or 1005419.3.3433_10.peg. KEGG R00529; MetaNetX MNXR104240.
- 5-adenylyl sulfate(2-) + ATP -> ADP + H+ + Phosphoadenosine phosphosulfate in the cytosol. Adenylyl-Sulfate Kinase (EC 2.7.1.25), encoded by 1005419.3.3431.peg. Rhea 24155; KEGG R00509; MetaNetX MNXR95159.
- ATP + Thymidine -> ADP + dTMP + H+ in the cytosol. Thymidine Kinase (ATP:Thymidine) (EC 2.7.1.145, 2.7.1.21), encoded by (WP_000068079.1 or EC970010_RS09325) or WP_001173673.1. KEGG R01567; MetaNetX MNXR104885.
- ATP + UMP <-> ADP + UDP in the cytosol. UMP Kinase (EC 2.7.4.14, 2.7.4.22, 2.7.4.4), encoded by (WP_001220233.1 or EC970010_RS03155) or (EC970010_RS24180 or EC970010_RS26925 or WP_001301691.1). KEGG R00158; MetaNetX MNXR105118.
- Cytidine + ITP(3-) -> CMP + H+ + IDP(3-) in the cytosol. ITPcytidine 5-phosphotransferase (EC 2.7.4.14), encoded by (EC970010_RS05730 or WP_000125016.1) or (WP_000808389.1 or EC970010_RS19310). MetaNetX MNXR73711.
- ATP + IDP(3-) <-> ADP + ITP(3-) in the cytosol. Nucleoside-Diphosphate Kinase (ATP:IDP) (EC 2.7.4.6), encoded by EC970010_RS17885 or WP_000963837.1. Rhea 30350; KEGG R00722; MetaNetX MNXR101941.